filtered-Reactions.tbl (DriesClose/Validation-PaRMMoSaHN): reductive glycine pathway of autotrophic CO2 fixation
Organism: an organism or community that the file does not name
7 reactions and 4 genes.

1. Acetate:CoA ligase (AMP-forming) (rxn00175_c0), EC 6.2.1.1
   ATP + CoA + Acetate → PPi + H+ + AMP + Acetyl-CoA  (cytosol)
   KEGG R00235; MetaNetX MNXR95413

2. ATP:acetate phosphotransferase (rxn00225_c0), EC 2.7.2.1
   ATP + Acetate ⇌ ADP + Acetylphosphate  (cytosol)
   Genes: EABAIN_11190 or EABAIN_11195
   KEGG R00315; MetaNetX MNXR95269

3. ATP:acetate adenylyltransferase (rxn00226_c0), EC 6.2.1.1
   ATP + Acetate → PPi + Acetyl adenylate  (cytosol)
   KEGG R00316; MetaNetX MNXR105307

4. acetyl adenylate:CoA acetyltransferase (rxn00176_c0), EC 6.2.1.1
   CoA + Acetyl adenylate → H+ + AMP + Acetyl-CoA  (cytosol)
   KEGG R00236; MetaNetX MNXR105304

5. Formate:tetrahydrofolate ligase (ADP-forming) (rxn00690_c0), EC 6.3.4.3
   ATP + Formate + Tetrahydrofolate → Phosphate + ADP + 10-Formyltetrahydrofolate  (cytosol)
   Genes: EABAIN_05345
   KEGG R00943; MetaNetX MNXR99672

6. 5,10-Methenyltetrahydrofolate 5-hydrolase(decyclizing) (rxn01211_c0), EC 3.5.4.9
   H2O + 5-10-Methenyltetrahydrofolate ⇌ H+ + 10-Formyltetrahydrofolate  (cytosol)
   Genes: EABAIN_04590
   KEGG R01655; MetaNetX MNXR101748

7. 5,10-methylenetetrahydrofolate:NADP+ oxidoreductase (rxn00907_c0), EC 1.5.1.5
   NADP + 5-10-Methylenetetrahydrofolate ⇌ NADPH + 5-10-Methenyltetrahydrofolate  (cytosol)
   Genes: EABAIN_04590
   KEGG R01220; MetaNetX MNXR101749